One subsystem of KBase model GCF_001709315.1, a genome-scale metabolic model of Pantoea agglomerans: 19 reactions and 28 genes.
The model file names no subsystems; reactions are grouped by the subsystem or pathway that their identifiers have in BiGG, VMH, KEGG or MetaCyc, so a group may be only a fragment of its pathway.

- NAD + beta-D-Glucose ⇌ NADH + H+ + Gluconolactone in the cytosol. beta-D-Glucose:NAD+ 1-oxoreductase (EC 1.1.1.118, 1.1.1.47), encoded by BEE12_RS19490.
- NADP + beta-D-Glucose ⇌ NADPH + H+ + Gluconolactone in the cytosol. beta-D-Glucose:NADP+ 1-oxoreductase (EC 1.1.1.119, 1.1.1.47), encoded by BEE12_RS19490.
- ATP + D-Ribose ⇌ ADP + H+ + ribose-5-phosphate in the cytosol. ATP:D-ribose 5-phosphotransferase (EC 2.7.1.15), encoded by BEE12_RS09960 and BEE12_RS06680.
- ribose-5-phosphate ⇌ D-Ribulose5-phosphate in the cytosol. D-ribose-5-phosphate aldose-ketose-isomerase (EC 5.3.1.6), encoded by BEE12_RS03270.
- ATP + ribose-5-phosphate ⇌ AMP + H+ + PRPP in the cytosol. ATP:D-ribose-5-phosphate diphosphotransferase (EC 2.7.6.1), encoded by BEE12_RS15025.
- Glyceraldehyde3-phosphate + Sedoheptulose7-phosphate ⇌ ribose-5-phosphate + D-Xylulose5-phosphate in the cytosol. Sedoheptulose-7-phosphate:D-glyceraldehyde-3-phosphate glycolaldehyde transferase (EC 2.2.1.1), encoded by (BEE12_RS03310 and BEE12_RS01740) or (BEE12_RS21490 and BEE12_RS14565) or (BEE12_RS21485 and BEE12_RS14560).
- Ribose 1-phosphate ⇌ ribose-5-phosphate in the cytosol. D-Ribose 1,5-phosphomutase (EC 5.4.2.2, 5.4.2.7), encoded by BEE12_RS03590.
- Phosphate + D-Xylulose5-phosphate → H2O + Glyceraldehyde3-phosphate + Acetylphosphate in the cytosol. D-Xylulose 5-phosphate D-glyceraldehyde-3-phosphate-lyase (adding phosphate; acetyl-phosphate-forming) (EC 4.1.2.22, 4.1.2.9), encoded by BEE12_RS05945.
- 2-Keto-3-deoxy-6-phosphogluconate ⇌ Pyruvate + Glyceraldehyde3-phosphate in the cytosol. 2-dehydro-3-deoxy-D-gluconate-6-phosphate D-glyceraldehyde-3-phosphate-lyase (EC 4.1.2.-, 4.1.2.14), encoded by BEE12_RS18335.
- Glyceraldehyde3-phosphate + Sedoheptulose7-phosphate ⇌ D-fructose-6-phosphate + D-Erythrose4-phosphate in the cytosol. sedoheptulose-7-phosphate:D-glyceraldehyde-3-phosphate glyceronetransferase (EC 2.2.1.2), encoded by BEE12_RS01735 and BEE12_RS10075.
- deoxyribose-5-phosphate ⇌ Acetaldehyde + Glyceraldehyde3-phosphate in the cytosol. 2-deoxy-D-ribose-5-phosphate acetaldehyde-lyase (D-glyceraldehyde-3-phosphate-forming) (EC 4.1.2.4), encoded by BEE12_RS03600.
- ATP + 2-keto-3-deoxygluconate ⇌ ADP + H+ + 2-Keto-3-deoxy-6-phosphogluconate in the cytosol. ATP:2-dehydro-3-deoxy-D-gluconate 6-phosphotransferase (EC 2.7.1.178, 2.7.1.45), encoded by BEE12_RS07390.
- deoxyribose-1-phosphate ⇌ deoxyribose-5-phosphate in the cytosol. 2-Deoxy-D-ribose 1-phosphate 1,5-phosphomutase (EC 5.4.2.7), encoded by BEE12_RS03590.
- ADP + H+ + deoxyribose-5-phosphate ⇌ ATP + Thyminose in the cytosol. Deoxyribokinase (EC 2.7.1.15), encoded by BEE12_RS09960 and BEE12_RS06680.
- FAD + H+ + GLCN ⇌ 2-Dehydro-D-gluconate + FADH2 in the cytosol. D-Gluconate:(acceptor) 2-oxidoreductase (EC 1.1.99.3), encoded by (BEE12_RS09545 and BEE12_RS08335) or (BEE12_RS08330 and BEE12_RS09540) or (BEE12_RS08340 and BEE12_RS09550).
- ATP + GLCN ⇌ ADP + H+ + 6-Phospho-D-gluconate in the cytosol. ATP:D-Gluconate 6-phosphotransferase (EC 2.7.1.12), encoded by BEE12_RS05410.
- NADP + 6-Phospho-D-gluconate → NADPH + CO2 + D-Ribulose5-phosphate in the cytosol. 6-Phospho-D-gluconate:NADP+ 2-oxidoreductase (decarboxylating) (EC 1.1.1.351, 1.1.1.44), encoded by BEE12_RS00420.
- NADP + beta-D-Glucose 6-phosphate ⇌ NADPH + H+ + 6-phospho-D-glucono-1-5-lactone in the cytosol. beta-D-Glucose-6-phosphate:NADP+ 1-oxoreductase (EC 1.1.1.49), encoded by BEE12_RS18340.
- H2O + 6-phospho-D-glucono-1-5-lactone → H+ + 6-Phospho-D-gluconate in the cytosol. 6-Phospho-D-glucono-1,5-lactone lactonohydrolase (EC 3.1.1.31), encoded by BEE12_RS12715.

Genes: BEE12_RS19490, BEE12_RS18335, BEE12_RS03270, BEE12_RS09960, BEE12_RS06680, BEE12_RS07390, BEE12_RS12715, BEE12_RS01735, BEE12_RS10075, BEE12_RS03590, BEE12_RS03600, BEE12_RS15025, BEE12_RS00420, BEE12_RS09545, BEE12_RS08335, BEE12_RS08330, BEE12_RS09540, BEE12_RS08340, BEE12_RS09550, BEE12_RS05945, BEE12_RS03310, BEE12_RS01740, BEE12_RS21490, BEE12_RS14565, BEE12_RS21485, BEE12_RS14560, BEE12_RS05410, BEE12_RS18340

Subsystem: Pentose phosphate pathway